Butanoate metabolism in Alistipes senegalensis JC50
Subsystem of . (ModelSEED/MicrobiomeNotebooks), a genome-scale metabolic model of Alistipes senegalensis JC50. It holds 4 reactions and 6 genes.
The model file names no subsystems; reactions are grouped by the subsystem or pathway that their identifiers have in BiGG, VMH, KEGG or MetaCyc, so a group may be only a fragment of its pathway.

reaction | equation | compartment | EC | gene rule | PMID
rxn02527_c0: rxn02527 | NADH + H+ + Butanal => NAD + n-Butanol | cytosol | 1.1.1.- | DBJPFP_02280 | -
rxn00988_c0: Acetoacetate:CoA ligase (AMP-forming) | ATP + CoA + Acetoacetate => PPi + AMP + H+ + Acetoacetyl-CoA | cytosol | 6.2.1.16 | DBJPFP_01015 or DBJPFP_10615 or DBJPFP_15040 | -
rxn00871_c0: butanoyl-CoA:phosphate butanoyltransferase | Phosphate + Butyryl-CoA => CoA + Butanoylphosphate | cytosol | 2.3.1.19 | DBJPFP_11430 | -
rxn01236_c0: ATP:butanoate 1-phosphotransferase | ADP + Butanoylphosphate => ATP + Butyrate | cytosol | 2.7.2.7 | DBJPFP_11425 | -